bin27.mdl (vicru93/Community-scale-metabolic-modelling-in-AD): D-Glutamine and D-glutamate metabolism
Organism: an organism or community that the file does not name
3 reactions and 6 genes.
The model file names no subsystems; reactions are grouped by the subsystem or pathway that their identifiers have in BiGG, VMH, KEGG or MetaCyc, so a group may be only a fragment of its pathway.

1. UDP-N-acetylmuramate:L-alanine ligase (ADP-forming), EC 6.3.2.8
   ATP + L-Alanine + UDP-MurNAc -> ADP + Phosphate + H+ + UDP-N-acetylmuramoyl-L-alanine  (cytosol)
   Genes: bin27_SPAdes_re-assembly_contigs.fa_assembly.RAST.CDS.302 and bin27_SPAdes_re-assembly_contigs.fa_assembly.RAST.CDS.302_mRNA

2. UDP-N-acetylmuramoyl-L-alanine:D-glutamate ligase(ADP-forming), EC 6.3.2.9
   ATP + D-Glutamate + UDP-N-acetylmuramoyl-L-alanine -> ADP + Phosphate + H+ + UDP-N-acetylmuramoyl-L-alanyl-D-glutamate  (cytosol)
   Genes: bin27_SPAdes_re-assembly_contigs.fa_assembly.RAST.CDS.1669_mRNA and bin27_SPAdes_re-assembly_contigs.fa_assembly.RAST.CDS.1669

3. glutamate racemase, EC 5.1.1.3
   L-Glutamate <-> D-Glutamate  (cytosol)
   Genes: bin27_SPAdes_re-assembly_contigs.fa_assembly.RAST.CDS.773_mRNA and bin27_SPAdes_re-assembly_contigs.fa_assembly.RAST.CDS.773

Genes: bin27_SPAdes_re-assembly_contigs.fa_assembly.RAST.CDS.302, bin27_SPAdes_re-assembly_contigs.fa_assembly.RAST.CDS.302_mRNA, bin27_SPAdes_re-assembly_contigs.fa_assembly.RAST.CDS.1669_mRNA, bin27_SPAdes_re-assembly_contigs.fa_assembly.RAST.CDS.1669, bin27_SPAdes_re-assembly_contigs.fa_assembly.RAST.CDS.773_mRNA, bin27_SPAdes_re-assembly_contigs.fa_assembly.RAST.CDS.773